EMBL GEMs Stenotrophomonas rhizophila QL P4: Anaplerotic Reactions
Organism: Stenotrophomonas rhizophila QL P4
6 reactions and 7 genes.
The model file names no subsystems; reactions are grouped by the subsystem or pathway that their identifiers have in BiGG, VMH, KEGG or MetaCyc, so a group may be only a fragment of its pathway.

- Isocitrate -> Glyoxylate + Succinate in the cytosol. Isocitrate lyase (EC 4.1.3.1), encoded by WP_068848379.1.
- Acetyl-CoA + Glyoxylate + H2O -> CoA + H+ + L-Malate in the cytosol. Malate synthase (EC 2.3.3.9), encoded by WP_068848377.1.
- L-Malate + NADP+ -> CO2 + NADPH + Pyruvate in the cytosol. Malic enzyme (NADP) (EC 1.1.1.40), encoded by WP_068853953.1.
- H2O + Diphosphate -> H+ + 2 Phosphate in the cytosol. Inorganic diphosphatase (EC 3.6.1.1), encoded by WP_068850853.1 or WP_068851072.1 or WP_068853925.1.
- H2O + Inorganic triphosphate -> H+ + Phosphate + Diphosphate in the cytosol. Inorganic triphosphatase (EC 3.6.1.25), encoded by WP_068850853.1.
- CO2 + H2O + Phosphoenolpyruvate -> H+ + Oxaloacetate + Phosphate in the cytosol. Phosphoenolpyruvate carboxylase (EC 4.1.1.31), encoded by WP_068849278.1.